L-rhamnose degradation II in an organism or community that the file does not name
Subsystem of C_acetobutylicum (DriesClose/Validation-PaRMMoSaHN), a genome-scale metabolic model of an organism or community that the file does not name. It holds 4 reactions and 3 genes.

reaction | equation | compartment | EC | gene rule | PMID
Pyruvaldehyde:NAD+ oxidoreductase | H2O + NAD + 2-Oxopropanal → 2 H+ + Pyruvate + NADH | cytosol | 1.2.1.22 | BCPNCO_18690 | -
(S)-lactaldehyde:NAD+ oxidoreductase | H2O + NAD + L-Lactaldehyde → 2 H+ + NADH + L-Lactate | cytosol | 1.2.1.21 | BCPNCO_18690 | -
L-Rhamnofuranose:NAD+ 1-oxidoreductase | NAD + L-Rhamnofuranose ⇌ H+ + NADH + L-Rhamno-1,4-lactone | cytosol | 1.1.1.173 | BCPNCO_08170 or BCPNCO_18240 | -
L-fucose:NAD+ 1-oxidoreductase | NAD + L-Fucose ⇌ H+ + NADH + L-Fucono-1,5-lactone | cytosol | 1.1.1.173 | BCPNCO_08170 or BCPNCO_18240 | -